Pathway: Porphyrin metabolism - Campylobacter lari subsp. concheus LMG 11760
KEGG pathway cll00860
Organism: Campylobacter lari subsp. concheus LMG 11760 (Prokaryotes > Bacteria > Campylobacterota > Campylobacter)
Projected from a reference pathway through KEGG orthologs, so not all of it need apply to this organism.
Only part of this genome's gene assignments is listed here.
Class: Metabolism > Metabolism of cofactors and vitamins

Porphyrins are a group of chemical compounds with the backbone ring structure consisting of four linked pyrrole units. Metal complexes of porphyrins, as well as those of corrinoids with the one-carbon shorter ring structure, play important biological roles. They include iron-containing heme, magnesium-containing chlorophyll, nickel-containing coenzyme F430 and cobalt-containing cobamide (such as vitamin B12 coenzyme) as shown in this map.

Heme biosynthesis, plants and bacteria, glutamate => heme (module M00121, complete in this genome):
1. L-Glutamate => L-Glutamyl-tRNA(Glu). tRNA(Glu) + L-Glutamate + ATP <=> L-Glutamyl-tRNA(Glu) + Diphosphate + AMP (R05578, EC 6.1.1.17). Catalysed by glutamyl-tRNA synthetase: gltX2 (CONCH_1246).
2. L-Glutamyl-tRNA(Glu) => (S)-4-Amino-5-oxopentanoate. L-Glutamyl-tRNA(Glu) + NADPH + H+ <=> (S)-4-Amino-5-oxopentanoate + tRNA(Glu) + NADP+ (R04109, EC 1.2.1.70). Catalysed by glutamyl-tRNA reductase: hemA (CONCH_0784).
3. (S)-4-Amino-5-oxopentanoate => 5-Aminolevulinate. 5-Aminolevulinate <=> (S)-4-Amino-5-oxopentanoate (R02272, EC 5.4.3.8). Catalysed by glutamate-1-semialdehyde 2,1-aminomutase: hemL (CONCH_0586).
4. 5-Aminolevulinate => Porphobilinogen. 2 5-Aminolevulinate <=> Porphobilinogen + 2 H2O (R00036, EC 4.2.1.24). Catalysed by porphobilinogen synthase: hemB (CONCH_1083).
5. Porphobilinogen => Hydroxymethylbilane. 4 Porphobilinogen + H2O <=> Hydroxymethylbilane + 4 Ammonia (R00084, EC 2.5.1.61). Catalysed by hydroxymethylbilane synthase: hemC (CONCH_0781).
6. Hydroxymethylbilane => Uroporphyrinogen III. Hydroxymethylbilane <=> Uroporphyrinogen III + H2O (R03165, EC 4.2.1.75). Catalysed by uroporphyrinogen-III synthase: hemD (CONCH_1074).
7. Uroporphyrinogen III => Coproporphyrinogen III. Uroporphyrinogen III <=> Coproporphyrinogen III + 4 CO2 (R03197, EC 4.1.1.37). Catalysed by uroporphyrinogen decarboxylase: hemE (CONCH_0534).
8. Coproporphyrinogen III => Protoporphyrinogen IX. Coproporphyrinogen III + 2 S-Adenosyl-L-methionine <=> Protoporphyrinogen IX + 2 CO2 + 2 L-Methionine + 2 5'-Deoxyadenosine (R06895, EC 1.3.98.3). Catalysed by oxygen-independent coproporphyrinogen III oxidase: hemN2 (CONCH_1085).
9. Protoporphyrinogen IX => Protoporphyrin. Protoporphyrinogen IX + 3 Acceptor <=> Protoporphyrin + 3 Reduced acceptor (R12605, EC 1.3.99.-). Catalysed by protoporphyrinogen IX oxidase: CONCH_1508.
10. Protoporphyrin => Heme. Protoporphyrin + Fe2+ <=> Heme + 2 H+ (R00310, EC 4.98.1.1). Catalysed by protoporphyrin/coproporphyrin ferrochelatase: hemH (CONCH_1023).

Further reactions:
Coproporphyrin III => Fe-coproporphyrin III. Fe-coproporphyrin III + 2 H+ <=> Coproporphyrin III + Fe2+ (R11329, EC 4.99.1.9). Catalysed by protoporphyrin/coproporphyrin ferrochelatase: hemH.
Uroporphyrinogen I => Coproporphyrinogen I. Uroporphyrinogen I <=> Coproporphyrinogen I + 4 CO2 (R04972, EC 4.1.1.37). Catalysed by uroporphyrinogen decarboxylase: hemE.
Heme => Biliverdin-IX-delta + Fe2+. Heme + 3 Reduced acceptor + 3 Oxygen <=> Biliverdin-IX-delta + CO + Fe2+ + 3 Acceptor + 3 H2O (R11816, EC 1.14.99.58). Catalysed by heme oxygenase (biliverdin-IX-beta and delta-forming): CONCH_0458.
Heme => Biliverdin-IX-beta + Fe2+. Heme + 3 Reduced acceptor + 3 Oxygen <=> Biliverdin-IX-beta + CO + Fe2+ + 3 Acceptor + 3 H2O (R11817, EC 1.14.99.58). Catalysed by heme oxygenase (biliverdin-IX-beta and delta-forming): CONCH_0458.

Modules complete in this genome:
Heme biosynthesis, plants and bacteria, glutamate => heme (M00121)
